# Naphthalene degradation - Halomonas sp. SH5A2
KEGG pathway hash00626
Organism: Halomonas sp. SH5A2 (Prokaryotes > Bacteria > other Gammaproteobacteria > Halomonas)
The steps and any description are KEGG's general ones. This genome's genes are matched to them by orthology.
Class: Metabolism > Xenobiotics biodegradation and metabolism

Reactions:
* 1-Hydroxymethylnaphthalene => 1-Naphthaldehyde. 1-Hydroxymethylnaphthalene + NAD+ <=> 1-Naphthaldehyde + NADH + H+ (R06917, EC 1.1.1.1). Catalysed by alcohol dehydrogenase: HXW73_17455; S-(hydroxymethyl)glutathione dehydrogenase / alcohol dehydrogenase: HXW73_13325.
* (2-Naphthyl)methanol => 2-Naphthaldehyde. (2-Naphthyl)methanol + NAD+ <=> 2-Naphthaldehyde + NADH + H+ (R06927, EC 1.1.1.1). Catalysed by alcohol dehydrogenase: HXW73_17455; S-(hydroxymethyl)glutathione dehydrogenase / alcohol dehydrogenase: HXW73_13325.
